Pathway: Oxidative phosphorylation - Corynebacterium glutamicum MB001
KEGG pathway cgm00190
Organism: Corynebacterium glutamicum MB001 (Prokaryotes > Bacteria > Actinomycetota > Corynebacterium)
The steps and any description are KEGG's general ones. This genome's genes are matched to them by orthology.
Class: Metabolism > Energy metabolism

[Reactions]
- Succinate + Quinone => Fumarate + Hydroquinone. Quinone + Succinate <=> Hydroquinone + Fumarate (R02164, EC 1.3.5.1). Catalysed by succinate dehydrogenase flavoprotein subunit: sdhA (cgp_0446); succinate dehydrogenase iron-sulfur subunit: sdhB (cgp_0447); succinate dehydrogenase cytochrome b subunit: sdhCD (cgp_0445).

[Other genes on the map]
- ndh (cgp_1656): NADH dehydrogenase [K03885; EC 1.6.5.9]
- qcrA1 (cgp_2404): Rieske iron-sulfur protein [K03890; EC 7.1.1.8]
- qcrB (cgp_2403): cytochrome b [K03891; EC 7.1.1.8]
- qcrC (cgp_2405): cytochrome c1 [K03889; EC 7.1.1.8]
- ctaB (cgp_1773): polyprenyltransferase, cytochrome oxidase assembly factor [K02257; EC 2.5.1.141]
- cgp_2408: putative membrane protein [K27109; EC 7.1.1.9]
- ctaE (cgp_2406): cytochrome c oxidase subunit 3 [K02276; EC 7.1.1.9]
- ctaD (cgp_2780): cytochrome [K02274; EC 7.1.1.9]

[Modules complete in this genome]
- Cytochrome bc1 complex respiratory unit (M00151)
- Cytochrome c oxidase, prokaryotes (M00155)
- F-type ATPase, prokaryotes and chloroplasts (M00157)
